One subsystem of Genome-scale model of Yarrowia lipolytica W29 (yhong075-sketch/iyali26_gem), a genome-scale metabolic model of Yarrowia lipolytica: 14 reactions and 18 genes.

1. catalase, EC 1.11.1.6
   2 hydrogen peroxide → 2 H2O + oxygen  (cytoplasm)
   Genes: COBRAProtein227 [YALI1E40671g] or YALI1_E41251g [YALI1E41251g] or YALI1_F38629g [YALI1F38629g]

2. catalase, EC 1.11.1.6
   2 hydrogen peroxide → oxygen + 2 H2O  (peroxisome)
   Genes: COBRAProtein227 [YALI1E40671g] or YALI1_E41251g [YALI1E41251g] or YALI1_F38629g [YALI1F38629g]

3. cis-aconitate(3-) to isocitrate, EC 4.2.1.3, 4.2.1.-
   H2O + cis-aconitate ⇌ isocitrate  (mitochondria)
   Genes: YALI1_D11984g [YALI1D11984g] or YALI1_E17935g [YALI1E17935g]

4. glycine cleavage system, EC 1.8.1.4, 2.1.2.10
   NAD + THF + L-glycine → NADH + carbon dioxide + 5,10-methylenetetrahydrofolate + ammonium  (mitochondria)
   Genes: COBRAProtein387 [YALI1E00574g] and YALI1_F04082g [YALI1F04082g] and YALI1_D26360g [YALI1D26360g] and COBRAProtein385 [YALI1A09694g]

5. isocitrate lyase, EC 4.1.3.1, 4.1.3.30
   isocitrate → glyoxylate + succinate  (cytoplasm)
   Genes: COBRAProtein452 [YALI1C24124g] or COBRAProtein453 [YALI1F39620g]

6. malate synthase, EC 2.3.3.9
   H2O + acetyl-CoA + glyoxylate → coenzyme A + (S)-malate  (cytoplasm)
   Genes: YALI1_D24249g [YALI1D24249g] or YALI1_E18927g [YALI1E18927g]

7. malate dehydrogenase, cytoplasmic, EC 1.1.1.37
   NAD + (S)-malate ⇌ NADH + oxaloacetate  (cytoplasm)
   Genes: COBRAProtein481 [YALI1E17214g]

8. malate dehydrogenase, EC 1.1.1.37
   NAD + (S)-malate ⇌ NADH + oxaloacetate  (mitochondria)
   Genes: YALI1_D20676g [YALI1D20676g] or COBRAProtein481 [YALI1E17214g]

9. citrate synthase, EC 2.3.3.1, 2.3.3.16, 2.3.3.5
   H2O + acetyl-CoA + oxaloacetate → coenzyme A + citrate  (mitochondria)
   Genes: COBRAProtein34 [YALI1E01019g] or COBRAProtein35 [YALI1E03300g]

10. Glycolate:oxygen 2-oxidoreductase, EC 1.1.3.15
   oxygen + Glycolate + H+_p+1 → glyoxylate + hydrogen peroxide  (cytoplasm)
   Genes: COBRAProtein1028 [YALI1D15848g]

11. Glycolate:oxygen 2-oxidoreductase, EC 1.1.3.15
   oxygen + Glycolate → glyoxylate + Hydrogen peroxide  (peroxisome)
   Genes: COBRAProtein1028 [YALI1D15848g]

12. malate synthase, EC 2.3.3.9
   acetyl-CoA + H2O + glyoxylate → coenzyme A + (S)-malate  (peroxisome)
   Genes: YALI1_D24249g [YALI1D24249g] or YALI1_E18927g [YALI1E18927g]

13. malate dehydrogenase, peroxisomal, EC 1.1.1.37
   NAD + (S)-malate ⇌ NADH + oxaloacetate  (peroxisome)
   Genes: YALI1_D20676g [YALI1D20676g] or COBRAProtein481 [YALI1E17214g]

14. citrate synthase, peroxisomal, EC 2.3.3.1, 2.3.3.16, 2.3.3.5
   acetyl-CoA + oxaloacetate + H2O → coenzyme A + citrate  (peroxisome)
   Genes: COBRAProtein34 [YALI1E01019g] or COBRAProtein35 [YALI1E03300g]

Subsystem: Glyoxylate and dicarboxylate metabolism